INTRACELLULAR SOURCE/SINK in an organism or community that the file does not name
Subsystem of reduced_model_S13 (LewisLabUCSD/iCHO3K), a genome-scale metabolic model of an organism or community that the file does not name. It holds 3 reactions.

Boundary reactions, lysosome, both ways: 2',3'-Cyclic AMP.

Boundary reactions, endoplasmic reticulum, both ways: glycophosphatidylinositol (gpi)-anchored protein precursor.

Boundary reactions, Golgi apparatus, both ways: protein-linked serine or threonine residue (o-glycosylation site).